One subsystem of 1637505.0 (lanl/friendlyNets), a genome-scale metabolic model of Carnobacterium sp. N15.MGS-251: 3 reactions.
The model file names no subsystems; reactions are grouped by the subsystem or pathway that their identifiers have in BiGG, VMH, KEGG or MetaCyc, so a group may be only a fragment of its pathway.

- H2O + GTP -> PPi + Formate + 2 H+ + (4R)-4-[(S)-(2-amino-4-oxo-3,4,7,8-tetrahydropteridin-6-yl)(hydroxy)methyl]-1,3,2-dioxaphospholan-2-olate 2-oxide in the cytosol. GTP cyclohydrolase IV (EC 3.5.4.39), no gene assigned.
- (4R)-4-[(S)-(2-amino-4-oxo-3,4,7,8-tetrahydropteridin-6-yl)(hydroxy)methyl]-1,3,2-dioxaphospholan-2-olate 2-oxide + H2O -> (1S,2R)-1-(2-amino-4-oxo-3,4,7,8-tetrahydropteridin-6-yl)-1,3-dihydroxypropan-2-yl phosphate + H+ in the cytosol. 7,8-dihydroneopterin 2',3'-cyclic phosphate 2'-phosphodiesterase, no gene assigned.
- H2O + (1S,2R)-1-(2-amino-4-oxo-3,4,7,8-tetrahydropteridin-6-yl)-1,3-dihydroxypropan-2-yl phosphate -> Phosphate + Dihydroneopterin in the cytosol. RXN-12358 (EC 3.6.1.-), no gene assigned.

Subsystem: 6-hydroxymethyl-dihydropterin diphosphate biosynthesis II (Methanocaldococcus)